Cardiolipin Biosynthesis CL(i-12:0/18:0/i-19:0/a-25:0) (SMP0697679)

Organism: Rattus norvegicus
Category: Metabolite Pathway / Metabolic
Propagated by homology from SMP0239998

Description:
Cardiolipin (CL) is an important component of the inner mitochondrial membrane where it constitutes about 20% of the total lipid composition. It is essential for the optimal function of numerous enzymes that are involved in mitochondrial energy metabolism (Wikipedia). Cardiolipin biosynthesis occurs mainly in the mitochondria, but there also exists an alternative synthesis route for CDP-diacylglycerol that takes place in the endoplasmic reticulum. This second route may supplement this pathway. All membrane-localized enzymes are coloured dark green in the image. First, dihydroxyacetone phosphate (or glycerone phosphate) from glycolysis is used by the cytosolic enzyme glycerol-3-phosphate dehydrogenase [NAD(+)] to synthesize sn-glycerol 3-phosphate. Second, the mitochondrial outer membrane enzyme glycerol-3-phosphate acyltransferase esterifies an acyl-group to the sn-1 position of sn-glycerol 3-phosphate to form 1-acyl-sn-glycerol 3-phosphate (lysophosphatidic acid or LPA). Third, the enzyme 1-acyl-sn-glycerol-3-phosphate acyltransferase converts LPA into phosphatidic acid (PA or 1,2-diacyl-sn-glycerol 3-phosphate) by esterifying an acyl-group to the sn-2 position of the glycerol backbone. PA is then transferred to the inner mitochondrial membrane to continue cardiolipin synthesis. Fourth, magnesium-dependent phosphatidate cytidylyltransferase catalyzes the conversion of PA into CDP-diacylglycerol. Fifth, CDP-diacylglycerol--glycerol-3-phosphate 3-phosphatidyltransferase synthesizes phosphatidylglycerophosphate (PGP). Sixth, phosphatidylglycerophosphatase and protein-tyrosine phosphatase dephosphorylates PGP to form phosphatidylglycerol (PG). Last, cardiolipin synthase catalyzes the synthesis of cardiolipin by transferring a phosphatidyl group from a second CDP-diacylglycerol to PG. It requires a divalent metal cation cofactor.

References:
PMID 15057822, PMID 22673903, PMID 15489334, PMID 15632090